Nicotinate and nicotinamide metabolism in Lacticaseibacillus nasuensis JCM 17158
Subsystem of Lactobacillus nasuensis JCM 17158 (Tjmoutinho/Lactobacillus), a genome-scale metabolic model of Lacticaseibacillus nasuensis JCM 17158. It holds 10 reactions and 12 genes.
The model file names no subsystems; reactions are grouped by the subsystem or pathway that their identifiers have in BiGG, VMH, KEGG or MetaCyc, so a group may be only a fragment of its pathway.

1. N-Ribosylnicotinamide:orthophosphate ribosyltransferase (rxn01646_c), EC 2.4.2.1
   Phosphate + N-Ribosylnicotinamide <-> H+ + Nicotinamide + Ribose 1-phosphate  (cytosol)
   Genes: 1291734_._3_._peg_._2327

2. Nicotinamide amidohydrolase (rxn00938_c), EC 3.5.1.19, 3.5.1.4
   H2O + Nicotinamide -> NH3 + Niacin  (cytosol)
   Genes: 1291734_._3_._peg_._1170

3. Nicotinate D-ribonucleoside:orthophosphate ribosyltransferase (rxn01647_c), EC 2.4.2.1
   Phosphate + Nicotinate D-ribonucleoside <-> H+ + Niacin + Ribose 1-phosphate  (cytosol)
   Genes: 1291734_._3_._peg_._2327

4. Nicotinate D-ribonucleotide:diphosphate phosphoribosyltransferase (rxn01265_c), EC 2.4.2.11
   PPi + Nicotinate ribonucleotide <-> PRPP + Niacin  (cytosol)
   Genes: 1291734_._3_._peg_._516

5. Nicotinate-nucleotide:pyrophosphate phosphoribosyltransferase (carboxylating) (rxn02402_c), EC 2.4.2.19
   H+ + PRPP + Quinolinate -> CO2 + PPi + Nicotinate ribonucleotide  (cytosol)
   Genes: 1291734_._3_._peg_._566

6. ATP:nicotinamide-nucleotide adenylyltransferase (rxn02155_c), EC 2.7.7.1, 2.7.7.18
   ATP + Nicotinate ribonucleotide <-> PPi + Deamido-NAD  (cytosol)
   Genes: (1291734_._3_._peg_._1569 or 1291734_._3_._peg_._1570) or (1291734_._3_._peg_._1569 or 1291734_._3_._peg_._1570)

7. deamido-NAD+:ammonia ligase (AMP-forming) (rxn00138_c), EC 6.3.1.5, 6.3.5.1
   ATP + NH3 + Deamido-NAD -> NAD + PPi + AMP + 2 H+  (cytosol)
   Genes: 1291734_._3_._peg_._517 or 1291734_._3_._peg_._518

8. ATP:N-ribosylnicotinamide 5'-phosphotransferase (rxn01671_c), EC 2.7.1.22
   ATP + N-Ribosylnicotinamide <-> ADP + H+ + Nicotinamide ribonucleotide  (cytosol)
   Genes: 1291734_._3_._peg_._2077 or 1291734_._3_._peg_._2078 or 1291734_._3_._peg_._331

9. ATP:nicotinamide-nucleotide adenylyltransferase (rxn00105_c), EC 2.7.7.1, 2.7.7.18
   ATP + Nicotinamide ribonucleotide <-> NAD + PPi  (cytosol)
   Genes: 1291734_._3_._peg_._1569 or 1291734_._3_._peg_._1570

10. ATP:NAD+ 2'-phosphotransferase (rxn00077_c), EC 2.7.1.23
   ATP + NAD <-> NADP + ADP + H+  (cytosol)
   Genes: 1291734_._3_._peg_._2986